agita_genomic (mishakula-group/Dechloromonas_agitata_GSM): heme b biosynthesis V (aerobic)
Organism: an organism or community that the file does not name
3 reactions and 2 genes.

1. Uroporphyrinogen-III carboxy-lyase, EC 4.1.1.37
   4 H+-c0 + UroporphyrinogenIII-c0 -> 4 CO2-c0 + CoproporphyrinogenIII-c0  (cytosol)
   Genes: NZ_KI912532_1_848240_847203

2. Coproporphyrinogen:oxygen oxidoreductase(decarboxylating), EC 1.3.3.3
   2 H+-c0 + O2-c0 + CoproporphyrinogenIII-c0 -> 2 H2O-c0 + 2 CO2-c0 + ProtoporphyrinogenIX-c0  (cytosol)
   Genes: NZ_KI912532_1_1439519_1438626

3. coproporphyrinogen oxidase, EC 1.3.3.3
   2 H+-c0 + 2 O2-c0 + CoproporphyrinogenIII-c0 -> 2 CO2-c0 + 2 H2O2-c0 + ProtoporphyrinogenIX-c0  (cytosol)
   Genes: NZ_KI912532_1_1439519_1438626